Cysteine and methionine metabolism in Klebsiella aerogenes KCTC 2190
Subsystem of KBase model GCF_000215745.1, a genome-scale metabolic model of Klebsiella aerogenes KCTC 2190. It holds 23 reactions and 25 genes.
The model file names no subsystems; reactions are grouped by the subsystem or pathway that their identifiers have in BiGG, VMH, KEGG or MetaCyc, so a group may be only a fragment of its pathway.

1. acetyl-CoA:L-serine O-acetyltransferase (rxn00423_c0), EC 2.3.1.30
   Acetyl-CoA + L-Serine → CoA + O-Acetyl-L-serine  (cytosol)
   Genes: EAE_06245 and EAE_11965

2. O3-acetyl-L-serine:hydrogen-sulfide 2-amino-2-carboxyethyltransferase (rxn00649_c0), EC 2.5.1.47, 2.5.1.65
   H2S + O-Acetyl-L-serine → Acetate + L-Cysteine  (cytosol)
   Genes: EAE_00360 or (EAE_00400 and EAE_12820)

3. O-Acetyl-L-homoserine succinate-lyase (adding cysteine) (rxn02302_c0), EC 2.5.1.48
   L-Cysteine + O-Acetyl-L-homoserine ⇌ Acetate + H+ + Cystathionine  (cytosol)
   Genes: EAE_07595

4. L-Cysteine hydrogen-sulfide-lyase (deaminating; pyruvate-forming) (rxn00566_c0), EC 4.1.99.1, 4.4.1.1, 4.4.1.28
   H2O + L-Cysteine → NH3 + Pyruvate + H+ + H2S  (cytosol)
   Genes: EAE_18840 or EAE_03480

5. Succinyl-CoA:L-homoserine O-succinyltransferase (rxn01304_c0), EC 2.3.1.46
   Succinyl-CoA + L-Homoserine → CoA + O-Succinyl-L-homoserine  (cytosol)
   Genes: EAE_08250

6. O-Succinyl-L-homoserine succinate-lyase (deaminating; 2-oxobutanoate-forming) (rxn00740_c0), EC 2.5.1.48, 4.3.1.-
   H2O + O-Succinyl-L-homoserine → NH3 + Succinate + H+ + 2-Oxobutyrate  (cytosol)
   Genes: EAE_07595

7. Methylthioadenosine methylthioribohydrolase (rxn01021_c0), EC 3.2.2.16, 3.2.2.9
   H2O + 5-Methylthioadenosine ⇌ Adenine + 5-Methylthio-D-ribose  (cytosol)
   Genes: EAE_11595

8. S-Adenosyl-L-homocysteine homocysteinylribohydrolase (rxn00143_c0), EC 3.2.2.9
   H2O + S-Adenosyl-homocysteine ⇌ Adenine + S-Ribosylhomocysteine  (cytosol)
   Genes: EAE_11595

9. ATP:S5-methyl-5-thio-D-ribose 1-phosphotransferase (rxn02894_c0), EC 2.7.1.100
   ATP + 5-Methylthio-D-ribose ⇌ ADP + H+ + methylthioribose-1-phosphate  (cytosol)
   Genes: EAE_13715

10. 5-Methylthio-5-deoxy-D-ribose-1-phosphate ketol-isomerase (rxn03057_c0), EC 5.3.1.23
   methylthioribose-1-phosphate ⇌ methylthioribulose-1-phosphate  (cytosol)
   Genes: EAE_13720

11. S-Methyl-5-thio-D-ribulose-1-phosphate hydro-lyase (rxn05104_c0), EC 4.2.1.109
   methylthioribulose-1-phosphate → H2O + 2,3-diketo5-methylthio-1-phosphopentane  (cytosol)
   Genes: EAE_13725

12. 2,3-diketo-5-methylthiopentyl-1-phosphate keto---enol-isomerase (rxn05105_c0), EC 3.1.3.77, 5.3.2.5
   2,3-diketo5-methylthio-1-phosphopentane ⇌ 2-Hydroxy-3-keto-5-methylthiopentenyl-1-phosphate  (cytosol)
   Genes: EAE_13735

13. 2-hydroxy-5-(methylthio)-3-oxopent-1-enyl phosphate phosphohydrolase (rxn05106_c0), EC 3.1.3.77, 3.1.3.87
   H2O + 2-Hydroxy-3-keto-5-methylthiopentenyl-1-phosphate → Phosphate + 1,2-dihydroxy-3-keto-5-methylthiopentene  (cytosol)
   Genes: EAE_13735

14. 1,2-dihydroxy-5-(methylthio)pent-1-en-3-one:oxygen oxidoreductase (formate-forming) (rxn05092_c0), EC 1.13.11.54
   O2 + 1,2-dihydroxy-3-keto-5-methylthiopentene → Formate + 2 H+ + 4-methylthio 2-oxobutyrate  (cytosol)
   Genes: EAE_13730

15. 2-keto-4-methylthiobutyrate transamination (rxn05108_c0), EC 2.6.1.5, 2.6.1.57
   L-Glutamate + 4-methylthio 2-oxobutyrate ⇌ 2-Oxoglutarate + L-Methionine  (cytosol)
   Genes: EAE_13740

16. 5-Methyltetrahydropteroyltri-L-glutamate:L-homocysteine S-methyltransferase (rxn03052_c0), EC 2.1.1.14
   Homocysteine + 5-Methyltetrahydropteroyltri-L-glutamate ⇌ L-Methionine + Tetrahydropteroyltri-L-glutamate  (cytosol)
   Genes: EAE_13540 and EAE_07975

17. ATP:L-methionine S-adenosyltransferase (rxn00126_c0), EC 2.5.1.6
   H2O + ATP + L-Methionine → Phosphate + PPi + S-Adenosyl-L-methionine + H+  (cytosol)
   Genes: EAE_03090

18. S-Adenosyl-L-methionine:L-homocysteine S-methyltransferase (rxn00452_c0), EC 2.1.1.10
   S-Adenosyl-L-methionine + Homocysteine → S-Adenosyl-homocysteine + L-Methionine + H+  (cytosol)
   Genes: EAE_12280

19. S-Adenosyl-L-homocysteine hydrolase (rxn00141_c0), EC 3.3.1.1
   H2O + S-Adenosyl-homocysteine ⇌ Homocysteine + Adenosine  (cytosol)
   Genes: EAE_23290

20. 5-Methyltetrahydrofolate:L-homocysteine S-methyltransferase (rxn00693_c0), EC 2.1.1.13
   Homocysteine + 5-Methyltetrahydrofolate ⇌ L-Methionine + Tetrahydrofolate  (cytosol)
   Genes: EAE_08275

21. L-methionine:oxidized-thioredoxin S-oxidoreductase (rxn06077_c0), EC 1.8.4.13, 1.8.4.14
   H2O + L-Methionine + trdox ⇌ L-Methionine S-oxide + trdrd  (cytosol)
   Genes: EAE_09535

22. S-adenosyl-L-methionine carboxy-lyase [(5-deoxy-5-adenosyl)(3-aminopropyl)methylsulfonium-forming] (rxn00127_c0), EC 4.1.1.50
   S-Adenosyl-L-methionine + H+ → CO2 + S-Adenosylmethioninamine  (cytosol)
   Genes: EAE_11420

23. S-Adenosylmethioninamine:putrescine 3-aminopropyltransferase (rxn01406_c0), EC 2.5.1.16
   Putrescine + S-Adenosylmethioninamine → H+ + 5-Methylthioadenosine + Spermidine  (cytosol)
   Genes: EAE_11425